Glycolysis / Gluconeogenesis in an organism or community that the file does not name
Subsystem of Sporosarcina_sp_MAG_01_testmultiplegenomes (TheMEMOLab/SalmonMicrobialGenomeAtlas_SMGA), a genome-scale metabolic model of an organism or community that the file does not name. It holds 13 reactions and 21 genes.
The model file names no subsystems; reactions are grouped by the subsystem or pathway that their identifiers have in BiGG, VMH, KEGG or MetaCyc, so a group may be only a fragment of its pathway.

- D-Glycerate 2-phosphate <=> H2O + Phosphoenolpyruvate in the cytosol. 2 phospho D glycerate hydro lyase phosphoenolpyruvate forming (EC 4.2.1.11), encoded by Sporosarcina_sp._MAG_01__testmultiplegenomes.RAST.CDS.1845.
- H+ + ADP + Phosphoenolpyruvate => ATP + Pyruvate in the cytosol. ATP pyruvate 2 O phosphotransferase (EC 2.7.1.40), encoded by Sporosarcina_sp._MAG_01__testmultiplegenomes.RAST.CDS.80.
- H+ + Thiamine diphosphate + Pyruvate => Hydroxy ethyl Thiamin diphosphate + CO2 in the cytosol. pyruvate thiamin diphosphate acetaldehydetransferase decarboxylating (EC 1.2.4.1, 2.2.1.6, 4.1.1.1), encoded by (Sporosarcina_sp._MAG_01__testmultiplegenomes.RAST.CDS.2490 and Sporosarcina_sp._MAG_01__testmultiplegenomes.RAST.CDS.2491) or (Sporosarcina_sp._MAG_01__testmultiplegenomes.RAST.CDS.513 and Sporosarcina_sp._MAG_01__testmultiplegenomes.RAST.CDS.514).
- Hydroxy ethyl Thiamin diphosphate + Lipoamide => Thiamine diphosphate + S-Acetyldihydrolipoamide in the cytosol. R03270 (EC 1.2.4.1), encoded by Sporosarcina_sp._MAG_01__testmultiplegenomes.RAST.CDS.513 and Sporosarcina_sp._MAG_01__testmultiplegenomes.RAST.CDS.514.
- CoA + S-Acetyldihydrolipoamide => Acetyl-CoA + Dihydrolipoamide in the cytosol. acetyl CoA enzyme N6 dihydrolipoyllysine S acetyltransferase (EC 2.3.1.12), encoded by Sporosarcina_sp._MAG_01__testmultiplegenomes.RAST.CDS.515.
- NAD+ + Ethanol <=> H+ + NADH + Acetaldehyde in the cytosol. ethanol NAD plus oxidoreductase (EC 1.1.1.1, 1.1.1.71), encoded by Sporosarcina_sp._MAG_01__testmultiplegenomes.RAST.CDS.2720 or Sporosarcina_sp._MAG_01__testmultiplegenomes.RAST.CDS.106.
- H2O + NAD+ + Acetaldehyde => 2 H+ + NADH + Acetate in the cytosol. Acetaldehyde NAD plus oxidoreductase (EC 1.2.1.3, 1.2.1.5), encoded by Sporosarcina_sp._MAG_01__testmultiplegenomes.RAST.CDS.2427 or Sporosarcina_sp._MAG_01__testmultiplegenomes.RAST.CDS.2190 or Sporosarcina_sp._MAG_01__testmultiplegenomes.RAST.CDS.2263 or Sporosarcina_sp._MAG_01__testmultiplegenomes.RAST.CDS.2518 or Sporosarcina_sp._MAG_01__testmultiplegenomes.RAST.CDS.590.
- H2O + NADP+ + Acetaldehyde => 2 H+ + NADPH + Acetate in the cytosol. Acetaldehyde NADP plus oxidoreductase (EC 1.2.1.3, 1.2.1.4, 1.2.1.5), encoded by Sporosarcina_sp._MAG_01__testmultiplegenomes.RAST.CDS.290.
- D-Glucose 6-phosphate => D-Glucose 1-phosphate in the cytosol. alpha D Glucose 1 phosphate 1 6 phosphomutase (EC 5.4.2.2, 5.4.2.5), encoded by unknown gene.
- Glyceraldehyde 3-phosphate <=> Dihydroxyacetone phosphate in the cytosol. D glyceraldehyde 3 phosphate aldose ketose isomerase (EC 5.3.1.1), encoded by Sporosarcina_sp._MAG_01__testmultiplegenomes.RAST.CDS.2586 or Sporosarcina_sp._MAG_01__testmultiplegenomes.RAST.CDS.1843.
- Phosphate + NAD+ + Glyceraldehyde 3-phosphate <=> H+ + NADH + 3-Phospho-D-glyceroyl phosphate in the cytosol. D glyceraldehyde 3 phosphate NAD plus oxidoreductase phosphorylating (EC 1.2.1.12, 1.2.1.59), encoded by Sporosarcina_sp._MAG_01__testmultiplegenomes.RAST.CDS.94 or Sporosarcina_sp._MAG_01__testmultiplegenomes.RAST.CDS.48.
- ATP + 3-Phospho-D-glycerate <=> ADP + 3-Phospho-D-glyceroyl phosphate in the cytosol. ATP 3 phospho D glycerate 1 phosphotransferase (EC 2.7.2.3), encoded by Sporosarcina_sp._MAG_01__testmultiplegenomes.RAST.CDS.49.
- D-Glycerate 2-phosphate <=> 3-Phospho-D-glycerate in the cytosol. 2 Phospho D glycerate 2 3 phosphomutase (EC 5.4.2.1, 5.4.2.11, 5.4.2.12), encoded by Sporosarcina_sp._MAG_01__testmultiplegenomes.RAST.CDS.1844.